One subsystem of R_gnavus (DriesClose/Validation-PaRMMoSaHN), a genome-scale metabolic model of an organism or community that the file does not name: 13 reactions and 4 genes.

- NAD + PLCT ⇌ H+ + NADH + Phenylpyruvate in the cytosol. Phenyllactate:NAD+ oxidoreductase (EC 1.1.1.110, 1.1.1.222), encoded by BPNJPA_10675.
- 2-Oxoglutarate + L-Phenylalanine ⇌ L-Glutamate + Phenylpyruvate in the cytosol. L-Phenylalanine:2-oxoglutarate aminotransferase (EC 2.6.1.1, 2.6.1.57, 2.6.1.27), encoded by BPNJPA_09290 or BPNJPA_14310.
- 2-Oxoglutarate + L-Tyrosine ⇌ L-Glutamate + p-hydroxyphenylpyruvate in the cytosol. L-Tyrosine:2-oxoglutarate aminotransferase (EC 2.6.1.1), encoded by BPNJPA_09290 or BPNJPA_14310.
- L-Glutamate + 4-methylthio 2-oxobutyrate ⇌ 2-Oxoglutarate + L-Methionine in the cytosol. 2-keto-4-methylthiobutyrate transamination (EC 2.6.1.57), encoded by BPNJPA_09290 or BPNJPA_14310.
- NAD + HPL ⇌ H+ + NADH + p-hydroxyphenylpyruvate in the cytosol. 4-hydroxyphenyllactate:NAD+ oxidoreductase (EC 1.1.1.110, 1.1.1.222), encoded by BPNJPA_10675.
- NAD + (R)-3-(4-Hydroxyphenyl)lactate ⇌ H+ + NADH + p-hydroxyphenylpyruvate in the cytosol. (R)-3-(4-hydroxyphenyl)lactate:NAD+ 2-oxidoreductase (EC 1.1.1.110, 1.1.1.222), encoded by BPNJPA_10675.
- NADP + HPL ⇌ H+ + NADPH + p-hydroxyphenylpyruvate in the cytosol. 4-Hydroxyphenyllactate:NADP+ oxidoreductase (EC 1.1.1.110, 1.1.1.222), encoded by BPNJPA_10675.
- NADP + (R)-3-(4-Hydroxyphenyl)lactate ⇌ H+ + NADPH + p-hydroxyphenylpyruvate in the cytosol. (R)-3-(4-hydroxyphenyl)lactate:NADP+ 2-oxidoreductase (EC 1.1.1.110, 1.1.1.222), encoded by BPNJPA_10675.
- NADP + PLCT ⇌ H+ + NADPH + Phenylpyruvate in the cytosol. Phenyllactate:NADP+ oxidoreductase (EC 1.1.1.110, 1.1.1.222), encoded by BPNJPA_10675.
- Oxaloacetate + Pretyrosine ⇌ L-Aspartate + Prephenate in the cytosol. L-arogenate:2-oxoglutarate aminotransferase (EC 2.6.1.78), encoded by BPNJPA_09290 or BPNJPA_14310.
- NAD + Indolelactate ⇌ H+ + NADH + Indolepyruvate in the cytosol. Indolelactate:NAD+ oxidoreductase (EC 1.1.1.110, 1.1.1.222), encoded by BPNJPA_10675.
- NADP + Tropine ⇌ H+ + NADPH + Tropinone in the cytosol. pseudotropine:NADP+ 3-oxidoreductase (EC 1.1.1.206), encoded by BPNJPA_12635.
- H+ + NADPH + Tropinone ⇌ NADP + Pseudotropine in the cytosol. pseudotropine:NADP+ 3-oxidoreductase (EC 1.1.1.206), encoded by BPNJPA_12635.

Subsystem: tropane alkaloids biosynthesis